A KEGG organism pathway
Organism: Campylobacter fetus subsp. testudinum 03-427 (Prokaryotes > Bacteria > Campylobacterota > Campylobacter)
Derived from the reference map by orthology, which does not show that the pathway is active here.

[Genes]
  rpoB (CFT03427_1281): DNA-directed RNA polymerase, beta subunit [K03043; EC 2.7.7.6]
  rpoC (CFT03427_1280): DNA-directed RNA polymerase, beta' subunit [K03046; EC 2.7.7.6]
  rpoA (CFT03427_0060): DNA-directed RNA polymerase, alpha subunit [K03040; EC 2.7.7.6]
  rpoZ (CFT03427_1184): DNA-directed RNA polymerase, omega subunit [K03060; EC 2.7.7.6]

This pathway is RNA polymerase - Campylobacter fetus subsp. testudinum 03-427.
KEGG pathway camp03020
Class: Genetic Information Processing > Transcription
